Cardiolipin Biosynthesis CL(i-13:0/14:0/a-15:0/a-25:0) (SMP0310596, PW316253)

Organism: Mus musculus
Category: Metabolite Pathway / Metabolic
Propagated by homology from PW233201

Summary:
Cardiolipin (CL) is an important component of the inner mitochondrial membrane where it constitutes about 20% of the total lipid composition. It is essential for the optimal function of numerous enzymes that are involved in mitochondrial energy metabolism (Wikipedia). Cardiolipin biosynthesis occurs mainly in the mitochondria, but there also exists an alternative synthesis route for CDP-diacylglycerol that takes place in the endoplasmic reticulum. This second route may supplement this pathway. All membrane-localized enzymes are coloured dark green in the image. First, dihydroxyacetone phosphate (or glycerone phosphate) from glycolysis is used by the cytosolic enzyme glycerol-3-phosphate dehydrogenase [NAD(+)] to synthesize sn-glycerol 3-phosphate. Second, the mitochondrial outer membrane enzyme glycerol-3-phosphate acyltransferase esterifies an acyl-group to the sn-1 position of sn-glycerol 3-phosphate to form 1-acyl-sn-glycerol 3-phosphate (lysophosphatidic acid or LPA). Third, the enzyme 1-acyl-sn-glycerol-3-phosphate acyltransferase converts LPA into phosphatidic acid (PA or 1,2-diacyl-sn-glycerol 3-phosphate) by esterifying an acyl-group to the sn-2 position of the glycerol backbone. PA is then transferred to the inner mitochondrial membrane to continue cardiolipin synthesis. Fourth, magnesium-dependent phosphatidate cytidylyltransferase catalyzes the conversion of PA into CDP-diacylglycerol. Fifth, CDP-diacylglycerol--glycerol-3-phosphate 3-phosphatidyltransferase synthesizes phosphatidylglycerophosphate (PGP). Sixth, phosphatidylglycerophosphatase and protein-tyrosine phosphatase dephosphorylates PGP to form phosphatidylglycerol (PG). Last, cardiolipin synthase catalyzes the synthesis of cardiolipin by transferring a phosphatidyl group from a second CDP-diacylglycerol to PG. It requires a divalent metal cation cofactor.

Reactions among these elements:
1. Dihydroxyacetone phosphate + NADH => Glycerol 3-phosphate + NAD; catalyst: Glycerol-3-phosphate dehydrogenase [NAD(+)], cytoplasmic (Gpd1)
2. Isotridecanoyl-CoA + Glycerol 3-phosphate => Coenzyme A + LysoPA(i-13:0/0:0); catalyst: Glycerol-3-phosphate acyltransferase

Proteins:
Glycerol-3-phosphate dehydrogenase [NAD(+)], cytoplasmic (Gpd1, P13707); Glycerol-3-phosphate dehydrogenase [NAD(+)], cytoplasmic (Gpd1, Q5DTS5); 1-Acyl-sn-glycerol-3-phosphate acyltransferase epsilon (Agpat5, Q9D1E8); 1-acyl-sn-glycerol-3-phosphate acyltransferase epsilon (Agpat5, Q8CGN6); Phosphatidate cytidylyltransferase 2 (Cds2, Q99L43); Phosphatidate cytidylyltransferase 2 (Cds2, Q6NSU1); CDP-diacylglycerol--glycerol-3-phosphate 3-phosphatidyltransferase, mitochondrial (Pgs1, Q8BHF7); CDP-diacylglycerol--glycerol-3-phosphate 3-phosphatidyltransferase, mitochondrial (Pgs1, Q8R4R7); Phosphatidylglycerophosphatase and protein-tyrosine phosphatase 1 (Ptpmt1, Q66GT5); Phosphatidylglycerophosphatase and protein-tyrosine phosphatase 1 (Ptpmt1, Q9D622); Glycerol-3-phosphate acyltransferase; Cardiolipin synthase

Genes in the diagram:
Gpam, Crls1

Metabolites:
CDP-DG(a-15:0/a-25:0); Coenzyme A; Cytidine monophosphate; Cytidine triphosphate; Dihydroxyacetone phosphate; Glycerol 3-phosphate; Hydrogen Ion; Isotridecanoyl-CoA; LysoPA(i-13:0/0:0); NAD; NADH; PG(16:0/16:0); Phosphate; Pyrophosphate; Tetradecanoyl-CoA ; Water

References:
PMID 3027100, PMID 3755721, PMID 3015943, PMID 1721057, PMID 16682971, PMID 16141072